2775506928_genes (wtscott31/megasphaera-mjr8396c-gem): L-arginine biosynthesis II (acetyl cycle)
Organism: an organism or community that the file does not name
9 reactions and 8 genes.

- H2O + 2 ATP + L-Glutamine + H2CO3 -> Phosphate + 2 H+ + 2 ADP + L-Glutamate + Carbamoylphosphate in the cytosol. hydrogen-carbonate:L-glutamine amido-ligase (ADP-forming, carbamate-phosphorylating) (EC 6.3.5.5), encoded by 2776381328 and 2776381329.
- L-Glutamate + Acetyl-CoA -> H+ + CoA + N-Acetyl-L-glutamate in the cytosol. Acetyl-CoA:L-glutamate N-acetyltransferase (EC 2.3.1.1), encoded by 2776381786.
- ATP + N-Acetyl-L-glutamate <-> ADP + n-acetylglutamyl-phosphate in the cytosol. ATP:N-acetyl-L-glutamate 5-phosphotransferase (EC 2.7.2.8), encoded by 2776381334.
- Phosphate + NADP + 2-Acetamido-5-oxopentanoate <-> H+ + NADPH + n-acetylglutamyl-phosphate in the cytosol. N-acetyl-L-glutamate-5-semialdehyde:NADP+ 5-oxidoreductase (phosphrylating) (EC 1.2.1.38), encoded by 2776381332.
- 2-Oxoglutarate + N-Acetylornithine <-> L-Glutamate + 2-Acetamido-5-oxopentanoate in the cytosol. N2-Acetyl-L-ornithine:2-oxoglutarate aminotransferase (EC 2.6.1.11), encoded by 2776381335.
- Carbamoylphosphate + Ornithine -> Phosphate + H+ + Citrulline in the cytosol. Carbamoyl-phosphate:L-ornithine carbamoyltransferase (EC 2.1.3.3), encoded by 2776382917.
- ATP + L-Aspartate + Citrulline -> PPi + 2 H+ + AMP + L-Argininosuccinate in the cytosol. L-Citrulline:L-aspartate ligase (AMP-forming) (EC 6.3.4.5), encoded by 2776381787.
- L-Argininosuccinate <-> Fumarate + L-Arginine in the cytosol. 2-(Nomega-L-arginino)succinate arginine-lyase (fumarate-forming) (EC 4.3.2.1), encoded by 2776381786.
- NH3 + 2 ATP + H2CO3 -> Phosphate + 2 H+ + 2 ADP + Carbamoylphosphate in the cytosol. rxn07456 (EC 6.3.5.5), encoded by 2776381328 and 2776381329.